One subsystem of Model Exported from COBRA Toolbox (hongzhonglu/yeast_GEM_multi_omics_analysis), a genome-scale metabolic model of Saccharomyces cerevisiae S288C: 5 reactions and 5 genes.

1. acetaldehyde condensation
   2 acetaldehyde → (R)-acetoin  (cytoplasm)
   Genes: PDC6 or PDC1 or PDC5

2. (R)-Acetoin:NAD+ oxidoreductase
   H+ + NADH + diacetyl → (R)-acetoin + NAD  (cytoplasm)
   Genes: BDH2
   Note: added after new annotation (PR #142) | rxnDirection curated (PR #227)

3. Probable diacetyl reductase [(R)-acetoin forming] 2 (EC 1.1.1.303)
   NAD + (R)-acetoin ⇌ H+ + diacetyl + NADH  (cytoplasm)
   Genes: BDH2
   Note: added after new annotation (PR #142)

4. Acetoacetate:CoA ligase (AMP-forming)
   ATP + CoA + acetoacetate → acetoacetyl-CoA + AMP + diphosphate  (cytoplasm)

5. meso-2,3-butanediol dehydrogenase
   NAD + meso-2,3-butanediol ⇌ H+ + NADH + acetoin  (cytoplasm)
   Genes: BDH2 or BDH1
   Note: New rxns from databases curation (PR #304)

Genes: PDC6, PDC1, PDC5, BDH2, BDH1

Subsystem: Butanoate metabolism